Selenocompound metabolism - Synechococcus sp. SynAce01
KEGG pathway syny00450
Organism: Synechococcus sp. SynAce01 (Prokaryotes > Bacteria > Cyanobacteriota > Synechococcus)
Genes are placed on KEGG's reference pathway by orthology. The organism may not use every step.
Class: Metabolism > Metabolism of other amino acids

[Reactions]
* L-Selenocysteine => L-Alanine + Hydrogen selenide. L-Selenocysteine + Reduced acceptor <=> Hydrogen selenide + L-Alanine + Acceptor (R03599, EC 4.4.1.16). Catalysed by cysteine desulfurase / selenocysteine lyase: BM449_09450.
* Hydrogen selenide => Selenophosphoric acid. ATP + Hydrogen selenide + H2O <=> AMP + Selenophosphoric acid + Orthophosphate (R03595, EC 2.7.9.3). Catalysed by selenide, water dikinase: BM449_06840.
* Selenate => Adenylyl selenate. ATP + Selenate <=> Diphosphate + Adenylyl selenate (R04929, EC 2.7.7.4). Catalysed by sulfate adenylyltransferase: BM449_03605.
* Selenohomocysteine => L-Selenomethionine. Selenohomocysteine + 5-Methyltetrahydropteroyltri-L-glutamate <=> L-Selenomethionine + Tetrahydropteroyltri-L-glutamate (R09365, EC 2.1.1.13). Catalysed by 5-methyltetrahydrofolate--homocysteine methyltransferase: BM449_12730.
* L-Selenomethionine => Selenomethionyl-tRNA(Met). ATP + L-Selenomethionine + tRNA(Met) <=> AMP + Diphosphate + Selenomethionyl-tRNA(Met) (R04773, EC 6.1.1.10). Catalysed by methionyl-tRNA synthetase: BM449_12840.
